One subsystem of B_clarus (behzadk/ParaGEM), a genome-scale metabolic model of an organism or community that the file does not name: 15 reactions and 13 genes.
The model file names no subsystems; reactions are grouped by the subsystem or pathway that their identifiers have in BiGG, VMH, KEGG or MetaCyc, so a group may be only a fragment of its pathway.

1. Cystathionine b-lyase, EC 4.4.1.8
   L-Cystathionine + H2O => L-Homocysteine + Ammonium + Pyruvate  (cytosol)
   Genes: EGF50525_1

2. Methionine synthase, EC 2.1.1.13
   5-Methyltetrahydrofolate + L-Homocysteine => H+ + L-Methionine + 5,6,7,8-Tetrahydrofolate  (cytosol)
   Genes: EGF54618_1 or EGF54688_1

3. Methionine adenosyltransferase, EC 2.5.1.6
   ATP + H2O + L-Methionine => S-Adenosyl-L-methionine + Phosphate + Diphosphate  (cytosol)
   Genes: EGF51423_1

4. Cytosine 5 methyltransferase, EC 2.1.1.37
   S-Adenosyl-L-methionine + Cytosine <=> S-Adenosyl-L-homocysteine + H+ + 5-Methylcytosine  (cytosol)
   Genes: EGF53123_1

5. S-adenosylhomocysteine nucleosidase, EC 3.2.2.9
   S-Adenosyl-L-homocysteine + H2O => Adenine + S-Ribosyl-L-homocysteine  (cytosol)
   Genes: EGF51530_1

6. S-ribosylhomocysteine cleavage enzyme, EC 4.4.1.21
   S-Ribosyl-L-homocysteine => 4,5-dihydroxy-2,3-pentanedione + L-Homocysteine  (cytosol)
   Genes: EGF51531_1

7. 4,5-dihydroxy-2,3-pentanedione cyclization (spontaneous)
   4,5-dihydroxy-2,3-pentanedione => H2O + 4-hydroxy-5-methyl-3(2H)-furanone  (cytosol)
   Genes: none (spontaneous)

8. METS, EC 2.1.1.13
   5-Methyltetrahydrofolate + L-Homocysteine => L-Methionine + 5,6,7,8-Tetrahydrofolate  (cytosol)
   Genes: EGF54618_1

9. Methionine oxidation (spontaneous)
   Hydrogen peroxide + L-Methionine => H2O + L-Methionine Sulfoxide  (cytosol)
   Genes: none (spontaneous)

10. L-methionine-S-oxide reductase, EC 1.8.4.14
   L-Methionine Sulfoxide + Reduced thioredoxin => H2O + L-Methionine + Oxidized thioredoxin  (cytosol)
   Genes: EGF49853_1 or (EGF49507_1 and EGF49853_1) or (EGF49853_1 and EGF54665_1)

11. Homoserine O trans acetylase, EC 2.3.1.31
   Acetyl-CoA + L-Homoserine <=> Coenzyme A + O Acetyl L homoserine  (cytosol)
   Genes: EGF49428_1 or EGF54601_1

12. O acetylhomoserine  thiol  lyase, EC 2.5.1.49
   Hydrogen sulfide + O Acetyl L homoserine => Acetate + H+ + L-Homocysteine  (cytosol)
   Genes: EGF49840_1 or EGF54601_1

13. Homoserine O-succinyltransferase, EC 2.3.1.46
   L-Homoserine + Succinyl-CoA => Coenzyme A + O-Succinyl-L-homoserine  (cytosol)
   Genes: EGF49428_1

14. O-succinylhomoserine lyase (H2S), EC 2.5.1.48
   Hydrogen sulfide + O-Succinyl-L-homoserine => H+ + L-Homocysteine + Succinate  (cytosol)
   Genes: EGF54601_1

15. L-methionine-R-sulfoxide reductase, EC 1.8.4.14
   L-methionine-R-sulfoxide + Reduced thioredoxin => H2O + L-Methionine + Oxidized thioredoxin  (cytosol)
   Genes: EGF49853_1

Subsystem: Methionine Metabolism